Cardiolipin Biosynthesis CL(10:0/15:1(11Z)/22:0/25:1(9Z)) (SMP0004217, PW005015)

Organism: Saccharomyces cerevisiae
Category: Metabolic

Description:
The biosynthesis of cardiolipin (CL) begins in the endoplasmic reticulum. Glycerone phosphate interacts with an NADPH resulting in the release of NADP and glycerol 3-phosphate. Glycerol 3-phosphate reacts with glycerol-3-phosphate O-acyltransferase resulting in the release of 1-acyl-sn-glycerol 3-phosphate (lysophosphatidic acid or LysoPA). The resulting compound reacts with an acyl-CoA via lysophosphatidate acyltransferase, resulting in the release of a phosphatidic acid (PA or 1,2-diacyl-sn-glycerol 3-phosphate). Phosphatidic acid is transported to the mitochondrial outer membrane. Once in, it gets transported into the mitochondrial inner membrane. The phosphatidic acid reacts with cytidine triphosphate through a phosphatidate cytidyltransferase resulting in the release of a CDP-diacylglycerol (CDP-DG). The resulting compound reacts with a glycerol 3-phosphate through a CDP-diacylglycerol-glycerol-3-phosphate 3-phosphatidyltransferase resulting in the release of cytidine monophosphate and phosphatidylglycerophosphate (PGP). PGP reacts with phosphatidylglycerophosphatase GEP4 resulting in the release of phosphatidylglycerol (PG). PG reacts with a CDP-DG through a cardiolipin synthase resulting in the release of CL and cytidine monophosphate. Cardiolipin remodelling begins with the removal of an acyl chain to form 1-monolysocardiolipin (1-MLCL) via the lipase Cld1p. This is followed by the enzyme Taz1p transferring an acyl chain from a phospholipid (e.g. phosphatidylcholine) to reform cardiolipin.

Proteins:
Glycerol-3-phosphate O-acyltransferase 2 (GPT2, P36148); Glycerol-3-phosphate O-acyltransferase 1 (SCT1, P32784); acyl-CoA:lyso-phospholipid acyltransferase (ALE1, Q08548); Probable 1-acyl-sn-glycerol-3-phosphate acyltransferase (SLC1, P33333); Lipase 4 (TGL4, P36165); Lysophosphatidic acid:oleoyl-CoA acyltransferase 1 (LOA1, Q06508); Lipase 5 (TGL5, Q12043); CDP-diacylglycerol--glycerol-3-phosphate 3-phosphatidyltransferase (PGS1, P25578); Phosphatidate cytidylyltransferase, mitochondrial (TAM41, P53230); Phosphatidylglycerophosphatase GEP4, mitochondrial (GEP4, P38812); Protein UPS1, mitochondrial (UPS1, Q05776); Mitochondrial distribution and morphology protein 34 (MDM34, P53083); Phosphatidate cytidylyltransferase (CDS1, P38221); Mitochondrial distribution and morphology protein 35 (MDM35, O60200); Maintenance of mitochondrial morphology protein 1 (MMM1, P41800); Mitochondrial distribution and morphology protein 10 (MDM10, P18409); Mitochondrial distribution and morphology protein 12 (MDM12, Q92328); Cardiolipin synthase (CMP-forming) (CRD1, Q07560); lipase Cldp1 (CENPK1137D_3078, N1P9W4); transacylase Taz1p (CENPK1137D_1833, N1NWI7)

Metabolites:
(2E)-Hexadecenoyl-CoA; 1-MLCL(0:0/16:0/16:0/16:0); 1-palmitoylglycerol 3-phosphate; 2-MLCL(16:0/16:0/16:0/0:0); CDP-DG(10:0/15:1(11Z)); CDP-DG(22:0/25:1(9Z)); CL(10:0/15:1(11Z)/22:0/25:1(9Z)); Coenzyme A; Cytidine monophosphate; Cytidine triphosphate; Glycerol 3-phosphate; Glycerone phosphate; Hydrogen Ion; NADP; NADPH; PA(10:0/15:1(11Z)); PG(16:0/16:0); PGP(16:0/16:0); Palmityl-CoA; Phosphate; Pyrophosphate; Water

Steps:
1. Hydrogen Ion + Glycerone phosphate + NADPH => NADP + Glycerol 3-phosphate
2. (2E)-Hexadecenoyl-CoA + Glycerol 3-phosphate => Coenzyme A + 1-palmitoylglycerol 3-phosphate; catalyst: Glycerol-3-phosphate O-acyltransferase (GPT2, SCT1)
3. Palmityl-CoA + 1-palmitoylglycerol 3-phosphate => Coenzyme A + PA(10:0/15:1(11Z)); catalyst: oleoyl-CoA: lysophosphatidate acyltransferase (LOA1, ALE1, TGL4, SLC1, TGL5)
4. Transport: PA(10:0/15:1(11Z)) [Mitochondrial Outer Membrane] => PA(10:0/15:1(11Z)) [Inner Membrane]; transporter: Ups1/Mdm35p heterodimer (UPS1, MDM35)
5. Transport: PA(10:0/15:1(11Z)) [Endoplasmic Reticulum] => PA(10:0/15:1(11Z)) [Mitochondrial Outer Membrane]; transporter: ERMES COMPLEX (MMM1, MDM12, MDM10, MDM34)
6. Cytidine triphosphate + Hydrogen Ion + PA(10:0/15:1(11Z)) => Pyrophosphate + CDP-DG(10:0/15:1(11Z)); catalyst: Phosphatidate cytidylyltransferase (CDS1, TAM41); EC 2.7.7.41
7. Glycerol 3-phosphate + CDP-DG(10:0/15:1(11Z)) => Cytidine monophosphate + PGP(16:0/16:0) + Hydrogen Ion; catalyst: CDP-diacylglycerol--glycerol-3-phosphate 3-phosphatidyltransferase (PGS1); EC 2.7.8.5
8. Water + PGP(16:0/16:0) => PG(16:0/16:0) + Phosphate; catalyst: Phosphatidylglycerophosphatase GEP4, mitochondrial (GEP4); EC 3.1.3.27
9. PG(16:0/16:0) + CDP-DG(22:0/25:1(9Z)) => Cytidine monophosphate + Hydrogen Ion + CL(10:0/15:1(11Z)/22:0/25:1(9Z)); catalyst: Cardiolipin synthase (CMP-forming) (CRD1); EC 2.7.8.41
10. CL(10:0/15:1(11Z)/22:0/25:1(9Z)) => CL(10:0/15:1(11Z)/22:0/25:1(9Z)) (the change is not specified)
11. CL(10:0/15:1(11Z)/22:0/25:1(9Z)) => 1-MLCL(0:0/16:0/16:0/16:0); catalyst: lipase Cldp1 (CENPK1137D_3078)
12. 1-MLCL(0:0/16:0/16:0/16:0) => 2-MLCL(16:0/16:0/16:0/0:0)
13. 2-MLCL(16:0/16:0/16:0/0:0) => 2-MLCL(16:0/16:0/16:0/0:0) (the change is not specified)
14. 2-MLCL(16:0/16:0/16:0/0:0) => CL(10:0/15:1(11Z)/22:0/25:1(9Z)); catalyst: transacylase Taz1p (CENPK1137D_1833)